Terpenoid backbone biosynthesis in Sellimonas intestinalis
Subsystem of 1653434.9 (emmamglass/ProbioticsAndWomensHealth), a genome-scale metabolic model of Sellimonas intestinalis. It holds 12 reactions and 13 genes.
The model file names no subsystems; reactions are grouped by the subsystem or pathway that their identifiers have in BiGG, VMH, KEGG or MetaCyc, so a group may be only a fragment of its pathway.
The model names genes by KEGG entries, such as rgn:RGna_01095. These are probably homologs, not this organism's own genes.

1. 2-C-methyl-D-erythritol 2,4-cyclodiphosphate synthase, EC 4.6.1.12
   2-C-methyl-D-erythritol2-4-cyclodiphosphate + CMP → 2-phospho-4--cytidine5-diphospho-2-C-methyl-D-erythritol  (cytosol)
   Genes: rgn:RGna_01095

2. Cdp-Me Kinase, EC 2.7.1.148
   4--cytidine5-diphospho-2-C-methyl-D-erythritol + ATP ⇌ ADP + H+ + 2-phospho-4--cytidine5-diphospho-2-C-methyl-D-erythritol  (cytosol)
   Genes: csci:HDCHBGLK_01441

3. 1-Deoxy-D-xylulose-5-phosphate isomeroreductase, EC 1.1.1.267
   2-C-methyl-D-erythritol4-phosphate + NADP ⇌ 1-deoxy-D-xylulose5-phosphate + NADPH + H+  (cytosol)
   Genes: csci:HDCHBGLK_02752

4. (E)-4-hydroxy-3-methylbut-2-en-1-yl-diphosphate:oxidized ferredoxin, EC 1.17.7.1
   2 H+ + 2-C-methyl-D-erythritol2-4-cyclodiphosphate + 2 Reducedferredoxin ⇌ H2O + 1-Hydroxy-2-methyl-2-butenyl 4-diphosphate + 2 Oxidizedferredoxin  (cytosol)
   Genes: rgn:RGna_00970

5. (E)-4-hydroxy-3-methylbut-2-en-1-yl diphosphate reductase, EC 1.17.1.2
   1-Hydroxy-2-methyl-2-butenyl 4-diphosphate + NADH + H+ → DMAPP + H2O + NAD  (cytosol)
   Genes: mtho:MOTHE_c13140 or rgn:RGna_03785 or piv:NCTC13079_00754

6. (2E,6E)-farnesyl diphosphate synthetase, EC 2.5.1.1
   Isopentenyldiphosphate + DMAPP → PPi + H+ + Geranyldiphosphate  (cytosol)
   Genes: rto:RTO_19720

7. (2E,6E)-farnesyl diphosphate synthase, EC 2.5.1.10
   Geranyldiphosphate + Isopentenyldiphosphate → Farnesyldiphosphate + PPi + H+  (cytosol)
   Genes: rto:RTO_19720

8. Trans,Trans-Farnesyl-Diphosphate:Isopentenyl-Diphosphate Farnesyltranstransferase, EC 2.5.1.29
   Isopentenyldiphosphate + Farnesyldiphosphate → Geranylgeranyl diphosphate + PPi + H+  (cytosol)
   Genes: rto:RTO_19720

9. Heppp Synthase, EC 2.5.1.30
   4 Isopentenyldiphosphate + Farnesyldiphosphate → all-trans-Heptaprenyl diphosphate + 4 PPi + 4 H+  (cytosol)
   Genes: sth:STH903 or csci:HDCHBGLK_03195

10. Isopentenylpyrophosphate Isomerase, EC 5.3.3.2
   Isopentenyldiphosphate ⇌ DMAPP  (cytosol)
   Genes: lgc:A9176_01770 or piv:NCTC13079_01562

11. (E)-4-hydroxy-3-methylbut-2-en-1-yl diphosphate reductase, EC 1.17.1.2
   NADPH + H+ + 1-Hydroxy-2-methyl-2-butenyl 4-diphosphate → Isopentenyldiphosphate + H2O + NADP  (cytosol)
   Genes: mtho:MOTHE_c13140 or rgn:RGna_03785 or piv:NCTC13079_00754

12. Di-Trans,Poly-Cis-Decaprenyl-Diphosphate:Isopentenyl-Diphosphate, EC 2.5.1.31
   trans,trans,cis-Geranylgeranyl diphosphate + 7 Isopentenyldiphosphate → 7 PPi + 7 H+ + Bactoprenyl diphosphate  (cytosol)
   Genes: rgn:RGna_17115